AGORA2 Escherichia coli EC1738: Glycolysis/gluconeogenesis
Organism: Escherichia coli EC1738
38 reactions and 63 genes.

1. 6-phospho-beta-glucosidase (6PHBG), EC 3.2.1.86
   H2O + Salicin 6-phosphate → 2-(Hydroxymethyl)phenol + D-Glucose 6-phosphate  (cytosol)
   Genes: WP_000078746.1 or WP_000110348.1 or ECEC1738_RS07515 or WP_001310226.1
   MetaNetX MNXR68225

2. alpha-D-Glucose 6-phosphate ketol-isomerase (G6PI), EC 5.3.1.9
   D-Glucose 6-phosphate ⇌ beta-D-glucose 6-phosphate  (cytosol)
   Genes: ECEC1738_RS02000 or WP_000789986.1
   MetaNetX MNXR69084

3. beta-D-Glucose 6-phosphate ketol-isomerase (G6PI3), EC 5.3.1.9
   beta-D-glucose 6-phosphate ⇌ D-Fructose 6-phosphate  (cytosol)
   Genes: ECEC1738_RS02000 or WP_000789986.1
   MetaNetX MNXR82946

4. Phosphofructokinase (PFK), EC 2.7.1.11
   ATP + D-Fructose 6-phosphate → ADP + D-Fructose 1,6-bisphosphate + H+  (cytosol)
   Genes: 1005535.3.2511_23.peg or 1005535.3.5020_22.peg
   MetaNetX MNXR102507

5. Fructose-Bisphosphate Aldolase (FBA), EC 4.1.2.13
   D-Fructose 1,6-bisphosphate ⇌ Dihydroxyacetone phosphate + Glyceraldehyde 3-phosphate  (cytosol)
   Genes: 1005535.3.3019_4.peg or 1005535.3.3932_5.peg or 1005535.3.4574_5.peg
   Rhea 14732; KEGG R01068; MetaNetX MNXR99459

6. Triose-Phosphate Isomerase (TPI), EC 5.3.1.1
   Dihydroxyacetone phosphate ⇌ Glyceraldehyde 3-phosphate  (cytosol)
   Genes: 1005535.3.5024_45.peg
   KEGG R01015; MetaNetX MNXR104918

7. Glyceraldehyde-3-Phosphate Dehydrogenase (GAPD), EC 1.2.1.12, 1.2.1.59
   Glyceraldehyde 3-phosphate + NAD+ + phosphate ⇌ 3-Phospho-D-glyceroyl phosphate + H+ + NADH  (cytosol)
   Rhea 10303; KEGG R01061; MetaNetX MNXR100040

8. Acylphosphatase (ACYP), EC 3.6.1.7
   3-Phospho-D-glyceroyl phosphate + H2O → 3-Phospho-D-glycerate + H+ + phosphate  (cytosol)
   Genes: ECEC1738_RS19365
   KEGG R01515; MetaNetX MNXR95410

9. Phosphoglycerate Kinase (PGK), EC 2.7.2.3
   3-Phospho-D-glycerate + ATP ⇌ 3-Phospho-D-glyceroyl phosphate + ADP  (cytosol)
   Genes: 1005535.3.3933_30.peg
   Rhea 14804; KEGG R01512; MetaNetX MNXR102538

10. Diphosphoglyceromutase (DPGM), EC 5.4.2.4
   3-Phospho-D-glyceroyl phosphate ⇌ 2,3-bisphosphonato-D-glycerate(5-) + H+  (cytosol)
   Genes: ECEC1738_RS11870 or ECEC1738_RS11785
   MetaNetX MNXR97765

11. Phosphoglycerate Mutase (PGM), EC 5.4.2.1, 5.4.2.11, 5.4.2.12
   D-Glycerate 2-phosphate ⇌ 3-Phospho-D-glycerate  (cytosol)
   Genes: 1005535.3.225_33.peg or 1005535.3.4022_34.peg or 1005535.3.947_33.peg
   Rhea 15904; KEGG R01518; MetaNetX MNXR102547

12. Fructose-Bisphosphatase (FBP), EC 3.1.3.11
   D-Fructose 1,6-bisphosphate + H2O → D-Fructose 6-phosphate + phosphate  (cytosol)
   Genes: 1005535.3.3942_10.peg or 1005535.3.5030_10.peg or 1005535.3.66_8.peg
   MetaNetX MNXR99465

13. Glucose-6-Phosphate Isomerase (PGI), EC 5.3.1.9
   D-Glucose 6-phosphate ⇌ D-Fructose 6-phosphate  (cytosol)
   Genes: 1005535.3.5072_27.peg
   MetaNetX MNXR102535

14. phosphoglucomutase (PGMT2), EC 5.4.2.2
   beta D-Glucose 1-phosphate ⇌ beta-D-glucose 6-phosphate  (cytosol)
   Genes: (WP_000775783.1 or ECEC1738_RS15875) or (ECEC1738_RS15875 or WP_000775783.1)
   MetaNetX MNXR6562

15. Phosphoglucomutase (PGMT), EC 5.4.2.2, 5.4.2.5, 5.4.2.8
   D-Glucose 1-phosphate ⇌ D-Glucose 6-phosphate  (cytosol)
   Genes: ECEC1738_RS00050 or (WP_000775783.1 or ECEC1738_RS15875)
   KEGG R08639; MetaNetX MNXR102548

16. Salicin 6 phosphate glucohydrolase (6PHBG2), EC 3.2.1.86
   H2O + Salicin 6-phosphate → 2-(Hydroxymethyl)phenol + beta-D-glucose 6-phosphate  (cytosol)
   Genes: ECEC1738_RS08490 or (WP_000110348.1 or ECEC1738_RS07515 or WP_001310226.1 or WP_000078746.1) or (WP_000078746.1 or WP_000110348.1 or WP_001310226.1 or ECEC1738_RS07515)
   MetaNetX MNXR54928

17. Arbutin 6-phosphate glucohydrolase (AB6PGH), EC 3.2.1.86
   Arbutin 6-phosphate + H2O → D-Glucose 6-phosphate + Hydroquinone  (cytosol)
   Genes: WP_000078746.1 or WP_001310226.1 or ECEC1738_RS07515 or WP_000110348.1
   MetaNetX MNXR80352

18. Arbutin 6-phosphate glucohydrolase (AB6PGH2), EC 3.2.1.86
   Arbutin 6-phosphate + H2O → beta-D-glucose 6-phosphate + Hydroquinone  (cytosol)
   Genes: ECEC1738_RS08490 or (WP_000078746.1 or WP_000110348.1 or WP_001310226.1 or ECEC1738_RS07515) or (WP_000078746.1 or WP_000110348.1 or WP_001310226.1 or ECEC1738_RS07515)
   MetaNetX MNXR79708

19. alpha-D-Hexose 1-phosphate 1,6-phosphomutase (AHPPM)
   alpha-D-Hexose 1-phosphate ⇌ alpha-D-Hexose 6-phosphate  (cytosol)
   Genes: WP_000775783.1 or ECEC1738_RS15875

20. alcohol dehydrogenase (ethanol) (ALCD2x), EC 1.1.1.1, 1.1.1.71
   Ethanol + NAD+ ⇌ Acetaldehyde + H+ + NADH  (cytosol)
   Genes: (ECEC1738_RS03780 or ECEC1738_RS16715 or ECEC1738_RS15210 or ECEC1738_RS22080 or ECEC1738_RS24650) or (ECEC1738_RS15210 or ECEC1738_RS22080 or ECEC1738_RS16715 or ECEC1738_RS03780 or ECEC1738_RS24650)
   Rhea 25293; KEGG R00754; MetaNetX MNXR95725

21. Aldehyde Dehydrogenase (Acetaldehyde, NAD) (ALDD2x), EC 1.2.1.3, 1.2.1.5
   Acetaldehyde + H2O + NAD+ → Acetate + 2 H+ + NADH  (cytosol)
   Genes: WP_000115947.1 or WP_000048659.1 or WP_001075665.1 or WP_001301920.1 or WP_000153502.1
   Rhea 25297; KEGG R00710; MetaNetX MNXR95749

22. Acetyl Coenzyme A Synthetase (ACS), EC 6.2.1.1
   Acetate + ATP + CoA → Acetyl-CoA + AMP + Diphosphate  (cytosol)
   Genes: ECEC1738_RS01675 or WP_000078217.1
   Rhea 23179; KEGG R00235; MetaNetX MNXR95413

23. pyruvate dehydrogenase (dihydrolipoamide) reversible (PDHbr), EC 2.3.1.12
   S-Acetyldihydrolipoamide + CoA ⇌ Acetyl-CoA + dihydrolipoamide  (cytosol)
   Genes: ECEC1738_RS23485
   MetaNetX MNXR55828

24. pyruvate dehydrogenase (dihydrolipoamide dehydrogenase) (PDHc), EC 1.8.1.4
   dihydrolipoamide + NAD+ → H+ + lipoamide + NADH  (cytosol)
   Genes: ECEC1738_RS23480 or ECEC1738_RS23480 or ECEC1738_RS22230
   MetaNetX MNXR55548

25. aldehyde dehydrogenase D glyceraldehyde NAD (ALDD8x)
   D-Glyceraldehyde + H2O + NAD+ → D-glycerate + 2 H+ + NADH  (cytosol)
   Genes: WP_001301920.1 or WP_000153502.1 or WP_000115947.1 or WP_001075665.1 or WP_000048659.1

26. 6-phospho-beta-glucosidase (BGLA1), EC 3.2.1.86
   6-Phospho-beta-D-glucosyl-(1,4)-D-glucose + H2O → D-Glucose 6-phosphate + D-glucose  (cytosol)
   Genes: (WP_000078746.1 or WP_000110348.1 or WP_001310226.1 or ECEC1738_RS07515) or (ECEC1738_RS07515 or WP_001310226.1 or WP_000110348.1 or WP_000078746.1)
   MetaNetX MNXR93692

27. aldose 1-epimerase (glucose), reversible (GALM1r), EC 5.1.3.3
   beta D-glucose ⇌ D-glucose  (cytosol)
   Genes: (ECEC1738_RS20690 or WP_001167549.1) or ECEC1738_RS20675
   MetaNetX MNXR93728

28. Hexokinase (D-Glucose:ATP) (HEX1), EC 2.7.1.1, 2.7.1.2
   ATP + D-glucose → ADP + D-Glucose 6-phosphate + H+  (cytosol)
   Genes: WP_000170346.1 or ECEC1738_RS09825
   Rhea 17828; KEGG R00299; MetaNetX MNXR100612

29. Enolase (ENO), EC 4.2.1.11
   D-Glycerate 2-phosphate ⇌ H2O + Phosphoenolpyruvate  (cytosol)
   Genes: 1005535.3.3759_3.peg
   Rhea 10167; KEGG R00658; MetaNetX MNXR97932

30. Pyruvate Kinase (PYK), EC 2.7.1.40
   ADP + H+ + Phosphoenolpyruvate → ATP + Pyruvate  (cytosol)
   Genes: 1005535.3.2462_36.peg or 1005535.3.2656_36.peg
   Rhea 18160; KEGG R00200; MetaNetX MNXR103371

31. L-Lactate Dehydrogenase (LDH_L), EC 1.1.1.27
   L-lactate + NAD+ ⇌ H+ + NADH + Pyruvate  (cytosol)
   Genes: ECEC1738_RS07035 or ECEC1738_RS07035
   Rhea 23447; KEGG R00703; MetaNetX MNXR101040

32. phosphoenolpyruvate synthase (PPS), EC 2.7.9.2
   ATP + H2O + Pyruvate → AMP + 2 H+ + Phosphoenolpyruvate + phosphate  (cytosol)
   Genes: ECEC1738_RS13940 or WP_000069323.1
   MetaNetX MNXR4414

33. fructose-1-phosphate kinase (FRUK), EC 2.7.1.56
   ATP + D-Fructose 1-phosphate → ADP + D-Fructose 1,6-bisphosphate + H+  (cytosol)
   Genes: (unknown gene and (ECEC1738_RS10840 or WP_000091263.1)) or (WP_000053415.1 or ECEC1738_RS20685)
   MetaNetX MNXR2301

34. Glucose-1-phosphatase, irreversible (G1PPi)
   D-Glucose 1-phosphate + H2O → D-glucose + phosphate  (cytosol)
   Genes: ECEC1738_RS18660

35. glucose-1-phosphate adenylyltransferase (GLGC), EC 2.7.7.27
   ATP + D-Glucose 1-phosphate + H+ → ADP alpha-D-glucoside(2-) + Diphosphate  (cytosol)
   Genes: unknown gene and (WP_000253975.1 or ECEC1738_RS04735)
   MetaNetX MNXR33815

36. ATPD-glucose 6-phosphotransferase (HEXb), EC 2.7.1.1
   ATP + beta D-glucose → ADP + beta-D-glucose 6-phosphate + H+  (cytosol)
   Genes: ECEC1738_RS09825 or WP_000170346.1
   MetaNetX MNXR5673

37. 3-Phospho-D-erythronate hydro-lyase (PEHL)
   3-Phospho-D-erythronate ⇌ H2O + Phosphoenol-4-deoxy-3-tetrulosonate  (cytosol)
   Genes: ECEC1738_RS10410 or WP_001255621.1

38. Phosphofructokinase (PFK_2), EC 2.7.1.11
   ATP + D-Tagatose 6-phosphate → ADP + H+ + D-Tagatose 1,6-biphosphate  (cytosol)
   Genes: (unknown gene and (ECEC1738_RS10840 or WP_000091263.1)) or ECEC1738_RS02270 or (ECEC1738_RS20685 or WP_000053415.1)
   MetaNetX MNXR4173

Genes: WP_000078746.1, WP_000110348.1, ECEC1738_RS07515, WP_001310226.1, ECEC1738_RS08490, ECEC1738_RS01675, WP_000078217.1, ECEC1738_RS19365, WP_000775783.1, ECEC1738_RS15875, ECEC1738_RS03780, ECEC1738_RS16715, ECEC1738_RS15210, ECEC1738_RS22080, ECEC1738_RS24650, WP_000115947.1, WP_000048659.1, WP_001075665.1, WP_001301920.1, WP_000153502.1, ECEC1738_RS11870, ECEC1738_RS11785, 1005535.3.3759_3.peg, 1005535.3.3019_4.peg, 1005535.3.3932_5.peg, 1005535.3.4574_5.peg, 1005535.3.3942_10.peg, 1005535.3.5030_10.peg, 1005535.3.66_8.peg, ECEC1738_RS10840, WP_000091263.1, WP_000053415.1, ECEC1738_RS20685, ECEC1738_RS18660, ECEC1738_RS02000, WP_000789986.1, ECEC1738_RS20690, WP_001167549.1, ECEC1738_RS20675, WP_000253975.1, ECEC1738_RS04735, WP_000170346.1, ECEC1738_RS09825, ECEC1738_RS07035, ECEC1738_RS23485, ECEC1738_RS23480, ECEC1738_RS22230, ECEC1738_RS10410, WP_001255621.1, 1005535.3.2511_23.peg, 1005535.3.5020_22.peg, ECEC1738_RS02270, 1005535.3.5072_27.peg, 1005535.3.3933_30.peg, 1005535.3.225_33.peg, 1005535.3.4022_34.peg, 1005535.3.947_33.peg, ECEC1738_RS00050, ECEC1738_RS13940, WP_000069323.1, 1005535.3.2462_36.peg, 1005535.3.2656_36.peg, 1005535.3.5024_45.peg